Fatty acid biosynthesis in Lactobacillus delbrueckii subsp. lactis
Subsystem of Lactobacillus delbrueckii subsp. lactis strain CNRZ333 (Tjmoutinho/Lactobacillus), a genome-scale metabolic model of Lactobacillus delbrueckii subsp. lactis. It holds 18 reactions and 4 genes.
The model file names no subsystems; reactions are grouped by the subsystem or pathway that their identifiers have in BiGG, VMH, KEGG or MetaCyc, so a group may be only a fragment of its pathway.

1. Dodecanoyl-[acyl-carrier protein]:malonyl-CoA C-acyltransferase(decarboxylating, oxoacyl- and enoyl-reducing), EC 1.3.1.9, 2.3.1.86
   NADH + 2 H+ + (2E)-Dodecenoyl-[acp] => NAD + Dodecanoyl-ACP  (cytosol)
   Genes: 29397_._9_._peg_._2081

2. dodecanoyl-[acyl-carrier-protein]:malonyl-[acyl-carrier-protein] C-acyltransferase (decarboxylating), EC 2.3.1.179, 2.3.1.180, 2.3.1.41
   Dodecanoyl-ACP + Malonyl-acyl-carrierprotein- => CO2 + 3-oxotetradecanoyl-acp + ACP  (cytosol)
   Genes: 29397_._9_._peg_._2087 and 29397_._9_._peg_._2091

3. [Acyl-carrier-protein] acetyltransferase
   CoA + H+ + hexadecanoyl-acp <=> Palmitoyl-CoA + ACP  (cytosol)
   Genes: 29397_._9_._peg_._2089

4. Malonyl-CoA:[acyl-carrier-protein] S-malonyltransferase, EC 2.3.1.39, 2.3.1.85, 2.3.1.86
   H+ + Malonyl-CoA + ACP <=> CoA + Malonyl-acyl-carrierprotein-  (cytosol)
   Genes: 29397_._9_._peg_._2089

5. butyryl-[acyl-carrier protein]:malonyl-[acyl-carrier-protein] C-acyltransferase (decarboxylating), EC 2.3.1.179, 2.3.1.180, 2.3.1.41
   Butyryl-ACP + Malonyl-acyl-carrierprotein- => CO2 + 3-Oxohexanoyl-[acp] + ACP  (cytosol)
   Genes: 29397_._9_._peg_._2087 and 29397_._9_._peg_._2091

6. acetyl-CoA:[acyl-carrier-protein] S-acetyltransferase, EC 2.3.1.179, 2.3.1.180, 2.3.1.38
   Acetyl-CoA + ACP <=> CoA + Acetyl-ACP  (cytosol)
   Genes: 29397_._9_._peg_._2087 and 29397_._9_._peg_._2091

7. Acyl-[acyl-carrier-protein]:malonyl-[acyl-carrier-protein] C-acyltransferase (decarboxylating), EC 2.3.1.179, 2.3.1.180, 2.3.1.41
   Malonyl-acyl-carrierprotein- + Acetyl-ACP => CO2 + Acetoacetyl-ACP + ACP  (cytosol)
   Genes: 29397_._9_._peg_._2087 and 29397_._9_._peg_._2091

8. hexanoyl-[acyl-carrier protein]:malonyl-[acyl-carrier-protein] C-acyltransferase (decarboxylating), EC 2.3.1.179, 2.3.1.180, 2.3.1.41
   H+ + Hexanoyl-ACP + Malonyl-acyl-carrierprotein- => CO2 + 3-oxooctanoyl-acp + ACP  (cytosol)
   Genes: 29397_._9_._peg_._2087 and 29397_._9_._peg_._2091

9. Decanoyl-[acyl-carrier protein]:malonyl-[acyl-carrier-protein] C-acyltransferase (decarboxylating), EC 2.3.1.179, 2.3.1.180, 2.3.1.41
   Decanoyl-ACP + Malonyl-acyl-carrierprotein- => CO2 + 3-oxododecanoyl-acp + ACP  (cytosol)
   Genes: 29397_._9_._peg_._2087 and 29397_._9_._peg_._2091

10. Tetradecanoyl-[acyl-carrier protein]:malonyl-[acyl-carrier-protein] C-acyltransferase (decarboxylating), EC 2.3.1.179, 2.3.1.180, 2.3.1.41
   Myristoyl-ACP + Malonyl-acyl-carrierprotein- => CO2 + 3-oxohexadecanoyl-acp + ACP  (cytosol)
   Genes: 29397_._9_._peg_._2087 and 29397_._9_._peg_._2091

11. Octanoyl-[acyl-carrier protein]:malonyl-[acyl-carrier-protein] C-acyltransferase (decarboxylating), EC 2.3.1.179, 2.3.1.180, 2.3.1.41
   Octanoyl-ACP + Malonyl-acyl-carrierprotein- => CO2 + 3-oxodecanoyl-acp + ACP  (cytosol)
   Genes: 29397_._9_._peg_._2087 and 29397_._9_._peg_._2091

12. Decanoyl-[acyl-carrier protein]:malonyl-CoA C-acyltransferase(decarboxylating, oxoacyl- and enoyl-reducing), EC 1.3.1.9, 2.3.1.86
   NADH + 2 H+ + (2E)-Decenoyl-[acp] => NAD + Decanoyl-ACP  (cytosol)
   Genes: 29397_._9_._peg_._2081

13. Butyryl-[acyl-carrier protein]:malonyl-CoA C-acyltransferase(decarboxylating, oxoacyl- and enoyl-reducing), EC 1.3.1.9, 2.3.1.86
   NADH + 2 H+ + But-2-enoyl-[acyl-carrier protein] => NAD + Butyryl-ACP  (cytosol)
   Genes: 29397_._9_._peg_._2081

14. rxn07579, EC 1.3.1.-, 1.3.1.9
   NADH + H+ + (2E)-Octadecenoyl-[acp] <=> NAD + Stearoyl-[acyl-carrier protein]  (cytosol)
   Genes: 29397_._9_._peg_._2081

15. Octanoyl-[acyl-carrier protein]:malonyl-CoA C-acyltransferase(decarboxylating, oxoacyl- and enoyl-reducing), EC 1.3.1.9, 2.3.1.86
   NADH + H+ + (2E)-Octenoyl-[acp] => NAD + Octanoyl-ACP  (cytosol)
   Genes: 29397_._9_._peg_._2081

16. Hexadecanoyl-[acyl-carrier protein]:malonyl-CoA C-acyltransferase(decarboxylating, oxoacyl- and enoyl-reducing), EC 1.3.1.9, 2.3.1.86
   NADH + H+ + (2E)-Hexadecenoyl-[acp] => NAD + hexadecanoyl-acp  (cytosol)
   Genes: 29397_._9_._peg_._2081

17. Tetradecanoyl-[acyl-carrier protein]:malonyl-CoA C-acyltransferase(decarboxylating, oxoacyl- and enoyl-reducing), EC 1.3.1.9, 2.3.1.86
   NADH + 2 H+ + (2E)-Tetradecenoyl-[acp] => NAD + Myristoyl-ACP  (cytosol)
   Genes: 29397_._9_._peg_._2081

18. Hexanoyl-[acyl-carrier protein]:malonyl-CoA C-acyltransferase(decarboxylating, oxoacyl- and enoyl-reducing), EC 1.3.1.9, 2.3.1.86
   NADH + H+ + (2E)-Hexenoyl-[acp] => NAD + Hexanoyl-ACP  (cytosol)
   Genes: 29397_._9_._peg_._2081

Genes: 29397_._9_._peg_._2087, 29397_._9_._peg_._2091, 29397_._9_._peg_._2081, 29397_._9_._peg_._2089